Murein Biosynthesis in Blautia hydrogenotrophica DSM 10507
Subsystem of EMBL GEMs Blautia hydrogenotrophica DSM 10507, a genome-scale metabolic model of Blautia hydrogenotrophica DSM 10507. It holds 3 reactions and 3 genes.
The model file names no subsystems; reactions are grouped by the subsystem or pathway that their identifiers have in BiGG, VMH, KEGG or MetaCyc, so a group may be only a fragment of its pathway.

- H2O + Two linked disacharide pentapeptide and tripeptide murein units (uncrosslinked, middle of chain) -> D-Alanine + Two linked disacharide tetrapeptide and tripeptide murein units (uncrosslinked, middle of chain) in the periplasm. Murein D,D-carboxypeptidase (murein5p3p) (periplasm) (EC 3.4.16.4), no gene assigned.
- 2 Undecaprenyl-diphospho-N-acetylmuramoyl-(N-acetylglucosamine)-L-ala-D-glu-meso-2,6-diaminopimeloyl-D-ala-D-ala [cytosol] -> 2 H+ [cytosol] + 2 Undecaprenyl diphosphate [cytosol] + Two linked disacharide pentapeptide murein units (uncrosslinked, middle of chain) [periplasm]. Murein polymerizing transglycosylase, encoded by BLHYD_RS13800 or BLHYD_RS03350.
- Two linked disacharide pentapeptide murein units (uncrosslinked, middle of chain) -> D-Alanyl-D-alanine + Two disacharide linked murein units, pentapeptide corsslinked tripeptide (A2pm->A2pm) (middle of chain) in the periplasm. Murein crosslinking transpeptidase 1B:(A2pm->A2pm) (periplasm), encoded by BLHYD_RS04280 or BLHYD_RS03350.

Genes: BLHYD_RS04280, BLHYD_RS03350, BLHYD_RS13800